AGORA2 Pediococcus acidilactici MA18 5M: Vitamin A metabolism
Organism: Pediococcus acidilactici MA18 5M
4 reactions and 7 genes.
Reactions are grouped by the subsystem they have in other AGORA2 strains.

reaction | equation | compartment | EC | gene rule | PMID
RDH1: Retinol Dehydrogenase (All-Trans) | NAD+ + All-trans-Retinol <=> H+ + NADH + All-trans-Retinal | cytoplasm | 1.1.1.1, 1.1.1.105 | KIW_RS07770 or KIW_RS03180 or KIW_RS02475 or WP_002831697.1 | -
RETI1: Retinol Isomerase (11-Cis) | All-trans-Retinol <=> 11-cis-retinol | cytoplasm | 5.2.1.7 | tpiA [WP_002831135.1] | -
HMR_6671: Long-Chain-Alcohol O-Fatty-Acyltransferase | Palmitoyl-CoA (n-C16:0CoA) + 11-cis-retinol <=> 11-Cis-Retinyl-Palmitate + CoA | cytoplasm | 2.3.1.75, 2.3.1.76, 2.3.1.135 | WP_002831030.1 or KIW_RS01560 | -
RTNLAT: Acyl-CoA:retinol O-acyltransferase | Acyl coenzyme A + All-trans-Retinol <=> Retinyl Ester + CoA + H+ | cytoplasm | - | KIW_RS01560 or WP_002831030.1 | -